model1 (rafaefarrukh/BSc_Thesis), a genome-scale metabolic model of an organism or community that the file does not name: subsystems with one or two reactions
The model file names no subsystems; reactions are grouped by the subsystem or pathway that their identifiers have in BiGG, VMH, KEGG or MetaCyc, so a group may be only a fragment of its pathway.

- (R)-Propane-1,2-diol -> H2O + Propanal in the cytosol. R Propane 1 2 diol dehydratase, no gene assigned.
- CoA + NAD+ + Propanal -> H+ + NADH + Propanoyl-CoA in the cytosol. Methylmalonate-semialdehyde dehydrogenase (propanol) (EC 1.2.1.87), encoded by MPDKNC_00279.
Subsystem: 1 2 Propanediol Catabolism

- H+ + L-Lactaldehyde + NADPH <-> 1,3-Propanediol + NADP+ in the cytosol. 1,3-propanediol dehydrogenase, encoded by MPDKNC_03423.
Subsystem: Alternate Carbon

- 2-Oxoglutarate + H+ + Isochorismate <-> 2-Succinyl-6-hydroxy-2,4-cyclohexadiene-1-carboxylate + CO2 + Pyruvate in the cytosol. 2 succinyl 6 hydroxy 2 4 cyclohexadiene 1 carboxylate synthase (EC 2.2.1.9, 2.5.1.64, 4.1.1.71, 4.1.3.-, 4.2.99.20), encoded by MPDKNC_03359.
Subsystem: Ubiquinone and other terpenoid-quinone biosynthesis

- CoA + 3-Oxoadipyl-CoA -> Acetyl-CoA + Succinyl-CoA in the cytosol. 3-oxoadipyl-CoA thiolase (EC 2.3.1.16, 2.3.1.174), encoded by MPDKNC_00528.
Subsystem: Benzoate degradation

- 4-Aminobutanal + H2O + NADP+ <-> 4-Aminobutanoate + 2 H+ + NADPH in the cytosol. 4-Aminobutyraldehyde:NAD+ oxidoreductase (EC 1.2.1.3), encoded by MPDKNC_03432.
Subsystem: Urea cycle and metabolism of amino groups

- 4-Hydroxyphenylacetaldehyde + H2O + NAD+ <-> 4-Hydroxyphenylacetate + 2 H+ + NADH in the cytosol. Aldehyde dehydrogenase  4 hydroxyphenylacetaldehyde  NAD (EC 1.2.1.53), encoded by MPDKNC_00526 or MPDKNC_01181.
Subsystem: Aromatic Acid Breakdown

- Trans 4 Hydroxy L proline <-> Cis 4 Hydroxy D proline in the cytosol. 4 hydroxyproline epimerase, no gene assigned.
Subsystem: Alternate Carbon and Nitrogen source, Hydroxy proline metabolism

- CoA + H2O -> 2 H+ + Pantetheine 4'-phosphate + Adenosine 3',5'-bisphosphate in the cytosol. Acyl Carrier Protein Synthase (EC 3.6.1.-), encoded by MPDKNC_02539.
- D-4'-Phosphopantothenate + CTP + L-Cysteine -> N-((R)-4-Phosphopantothenoyl)-L-cysteine + CDP + H+ + Phosphate in the cytosol. Phosphopantothenate-cysteine ligase (EC 6.3.2.5), encoded by MPDKNC_01979.
Subsystem: Vitamins and Cofactor Biosynthesis

- Acyl carrier protein + H2O -> Apoprotein + H+ + Pantetheine 4'-phosphate in the cytosol. [acyl-carrier-protein] phosphodiesterase (EC 3.1.4.14), encoded by MPDKNC_02310.
Subsystem: Vitamins & Cofactor Biosynthesis

- ATP + CoA + Propionate (n-C3:0) -> AMP + Propanoyl-CoA + Diphosphate in the cytosol. Acetyl-CoA synthase (propionate) (EC 6.2.1.17), encoded by MPDKNC_03262.
- ATP + Bicarbonate + Propanoyl-CoA -> ADP + H+ + (S)-Methylmalonyl-CoA + Phosphate in the cytosol. Propionyl-CoA carboxylase (EC 6.4.1.3), encoded by MPDKNC_01929 or MPDKNC_02818.
Subsystem: Propanoate metabolism

- R Acetoin + CoA + NAD+ -> Acetaldehyde + Acetyl-CoA + H+ + NADH in the cytosol. Acetoin dehydrogenase, encoded by MPDKNC_03263 or (MPDKNC_03264 and MPDKNC_03265 and MPDKNC_03439).
Subsystem: Alternate Carbon, Butanediol Metabolism

- ADPglucose + H2O -> AMP + D-Glucose 1-phosphate + 2 H+ in the cytosol. ADPglucose diphosphatase (EC 3.6.1.13, 3.6.1.21, 3.6.1.9), no gene assigned.
- ATP + H+ + Sulfate -> Adenosine 5'-phosphosulfate + Diphosphate in the cytosol. Sulfate adenylyltransferase (EC 2.7.7.4), encoded by MPDKNC_02418.
Subsystem: Nucleotides

- 2-Aminoethylphosphonate + Pyruvate -> Phosphonoacetaldehyde + L-Alanine + H+ in the cytosol. 2 aminoethylphosphonate pyruvate transaminase (EC 2.6.1.37), encoded by MPDKNC_02202.
Subsystem: aminophosphonate metabolism

- 5-amino-1-(5-phospho-D-ribosyl)imidazole + ATP + CO2 + H2O -> 5-amino-1-(5-phospho-D-ribosyl)imidazole-4-carboxylate + ADP + 2 H+ + Phosphate in the cytosol. Phosphoribosylaminoimidazole carboxylase  ATP dependent, encoded by MPDKNC_00420 and MPDKNC_00421.
Subsystem: Purine metabolism (De novo)

- 5-amino-1-(5-phospho-D-ribosyl)imidazole + CO2 <-> 5-amino-1-(5-phospho-D-ribosyl)imidazole-4-carboxylate + H+ in the cytosol. Phosphoribosylaminoimidazole carboxylase (EC 4.1.1.21), encoded by MPDKNC_04299.
Subsystem: IMP Biosynthesis

- 2-Oxoglutarate + D-Alanine <-> D-Glutamate + Pyruvate in the cytosol. D-alanine transaminase (EC 2.6.1.21), encoded by MPDKNC_03300.
Subsystem: Stickland Reaction

- H2O + Indole 3 acetaldehyde + NAD+ -> 2 H+ + Indole 3 acetate + NADH in the cytosol. Aldehyde dehydrogenase (indole-3-acetaldehyde, NAD) (EC 1.2.1.3), encoded by MPDKNC_00526 or MPDKNC_03432.
Subsystem: Tryptophan metabolism

- Acetamide + H2O -> Acetate + Ammonium in the cytosol. Acetamidase (EC 3.5.1.4), encoded by MPDKNC_01574.
Subsystem: Alanine, aspartate and glutamate metabolism

- Chorismate + Ammonium -> Anthranilate + H2O + H+ + Pyruvate in the cytosol. Anthranilate synthase 2 (EC 4.1.3.27), encoded by MPDKNC_02552 and MPDKNC_02553.
- 3-(4-Hydroxyphenyl)pyruvate + H+ <-> 4-Hydroxyphenylacetaldehyde + CO2 in the cytosol. C4HP, encoded by MPDKNC_03502.
Subsystem: Phenylalanine, tyrosine and tryptophan biosynthesis

- Adenosine 5'-phosphosulfate + Reduced thioredoxin -> AMP + 2 H+ + Sulfite + Oxidized thioredoxin in the cytosol. Adenosine 5'-phosphosulfate reductase; (EC 1.8.4.10), encoded by MPDKNC_02420 or MPDKNC_03282.
- Methanethiol + 3 H2O + 3 NADP+ <-> 4 H+ + Methanesulfonate + 3 NADPH in the cytosol. Metanesulfonate reductase  NADPH2 (EC 1.8.2.2), no gene assigned.
Subsystem: Sulfur metabolism

- Betaine aldehyde + H2O + NADP+ -> Glycine betaine + 2 H+ + NADPH in the cytosol. Betaine-aldehyde dehydrogenase (EC 1.2.1.8), encoded by MPDKNC_00526.
- Putrescine + Pyruvate -> 4-Aminobutanal + L-Alanine in the cytosol. Putrescine Transaminase  pyruvate, encoded by MPDKNC_02134.
Subsystem: Alternate Carbon and Nitrogen source, Amines and Polyamines Metabolism

- Acetoacetate + Butanoyl-CoA -> Acetoacetyl-CoA + Butyrate (n-C4:0) in the cytosol. BUTCT2, encoded by MPDKNC_02608.
Subsystem: Lysine degradation

- 2 Hydrogen peroxide -> 2 H2O + O2 in the cytosol. Catalase (EC 1.11.1.21, 1.11.1.6), encoded by MPDKNC_01462 or MPDKNC_02393 or MPDKNC_02748 or MPDKNC_03430.
- 2 H+ + 2 Superoxide anion -> Hydrogen peroxide + O2 in the cytosol. Superoxide dismutase (EC 1.15.1.1), encoded by MPDKNC_00504 or MPDKNC_02937 or MPDKNC_03441.
Subsystem: ROS Detoxification

- Cellobiose [extracellular space] + 2 H+ [cytosol] + Phosphoenolpyruvate [cytosol] -> Cellobiose 6 phosphate C12H21O14P [cytosol] + Pyruvate [cytosol]. CELLBpts_2, encoded by MPDKNC_01418 or MPDKNC_01419 or (MPDKNC_03901 and MPDKNC_03903).
- Alpha D-glucose [extracellular space] + Phosphoenolpyruvate [cytosol] -> Alpha-D-glucose 6 phosphate [cytosol] + Pyruvate [cytosol]. GLCADpts, encoded by MPDKNC_00676 or MPDKNC_04305.
Subsystem: PEP-dependent transporter

- H+ + O-Phospho-L-serine + Thiosulfate -> Phosphate + S-Sulfo-L-cysteine in the cytosol. O-Phospho-L-Serine-dependent S-Suflocysteine Synthase, encoded by MPDKNC_01013.
- Hydrogen sulfide + O-Phospho-L-serine -> L-Cysteine + Phosphate in the cytosol. CYST_II, encoded by MPDKNC_01013.
Subsystem: Cysteine and methionine metabolism

- L-2,4-Diaminobutanoate + 2-Oxoglutarate + H+ <-> L-Aspartate 4-semialdehyde + L-Glutamate in the cytosol. DABA aminotransferase, encoded by MPDKNC_04300.
Subsystem: Alternate Carbon and Nitrogen source, Ectoine Metabolism

- 1,2-Dihydroxy-1,2-dihydrophenylacetyl-CoA + CoA + 2 H2O -> (3S)-3-Hydroxyadipyl-CoA + Acetyl-CoA + Hydrogen + H+ in the cytosol. 1,2-Dihydroxy-1,2-dihydrophenylacetyl-CoA Hydratase/Isomerase/Ketothiolase complex, encoded by MPDKNC_00525 and MPDKNC_00528.
- (3S)-3-Hydroxyadipyl-CoA -> Hydrogen + 3-Oxoadipyl-CoA in the cytosol. 3-hydroxyadipyl-CoA dehydrogenase, no gene assigned.
Subsystem: Phenylacetyl-CoA pathway

- D-2,3-Diketo 4-deoxy-epi-inositol + H2O -> 2-Deoxy-5-keto-D-gluconic acid + H+ in the cytosol. D-2,3-Diketo 4-deoxy-epi-inositol dehydratase (EC 3.7.1), encoded by MPDKNC_00280 and MPDKNC_04164.
- CoA + Malonate semialdehyde + NAD+ -> Acetyl-CoA + CO2 + NADH in the cytosol. Methylmalonate-semialdehyde dehydrogenase (malonic semialdehyde) (EC 1.2.1.18, 1.2.1.27), encoded by MPDKNC_00279.
Subsystem: Inositol Metabolism

- FADH2 + Menaquinone 8 -> FAD + Menaquinol 8 in the cytosol. Menaquinone:FAD oxidoreductase, encoded by MPDKNC_03167 or (MPDKNC_03168 and MPDKNC_04195).
Subsystem: Energy Metabolism

- Formaldehyde [cytosol] + H+ [periplasm] -> Formaldehyde [extracellular space] + H+ [cytosol]. Formaldehyde extrusion pump, encoded by MPDKNC_01790.
- H+ [periplasm] + Indole 3 acetate [cytosol] -> H+ [cytosol] + Indole 3 acetate [periplasm]. Indole 3 acetic acid export  periplasm, no gene assigned.
Subsystem: Transport, solvent extrusion

- Formate + NAD+ -> CO2 + NADH in the cytosol. Formate dehydrogenase (EC 1.2.1.2), encoded by MPDKNC_00526.
Subsystem: Methane metabolism

- Flavin mononucleotide reduced C17H21N4O9P + Hexanesulfonate + O2 -> FMN C17H19N4O9P + H2O + H+ + Hexanal + Sulfite in the cytosol. FMN dependent monooxygenase  hexanesulfonate, no gene assigned.
- Flavin mononucleotide reduced C17H21N4O9P + O2 + Taurine -> Aminoacetaldehyde C2H5NO + FMN C17H19N4O9P + H2O + H+ + Sulfite in the cytosol. FMN dependent monooxygenase  taurine, no gene assigned.
Subsystem: Phosphate and sulfur

- Oxidized ferredoxin + NADPH -> Reduced ferredoxin + H+ + NADP+ in the cytosol. FRDO (EC 1.18.1.2), no gene assigned.
Subsystem: Respiratory chain

- CTP + Glycerol 3-phosphate + H+ -> CDPglycerol + Diphosphate in the cytosol. Glycerol-3-phosphate cytidylyltransferase (EC 2.7.7.39), encoded by MPDKNC_04081.
Subsystem: Teichoic acid biosynthesis

- Beta D-Galactose -> D-Galactose in the cytosol. Aldose 1-epimerase (galactose) (EC 5.1.3.3), encoded by MPDKNC_03864.
- Alpha-D-Galactose 1-phosphate + H+ + UTP <-> Diphosphate + UDPgalactose in the cytosol. Galactose 1 phosphate uridylyltransferase (EC 2.7.7.10, 2.7.7.64), encoded by MPDKNC_03865.
Subsystem: Galactose metabolism

- D-Galacturonate + H2O + NAD+ <-> D-Galactarate + 2 H+ + NADH in the cytosol. Galacturonate dehydrogenase, encoded by MPDKNC_01111.
- D-Glucuronate + H2O + NAD+ <-> D-Glucarate + 2 H+ + NADH in the cytosol. Glucoronate dehydrogenase, encoded by MPDKNC_01111.
Subsystem: Alternate Carbon, Ascorbate and Aldarate Metabolism

- S Aminomethyldihydrolipoylprotein CH6NS2X + 5,6,7,8-Tetrahydrofolate -> Dihydrolipolprotein H2S2X + 5,10-Methylenetetrahydrofolate + Ammonium in the cytosol. Glycine cleavage complex (EC 2.1.2.10), encoded by MPDKNC_02878.
Subsystem: One carbon pool by folate

- D-Glucarate [extracellular space] <-> D-Glucarate [cytosol]. Transport by Glut-5 Transporter into Extracellular Space, no gene assigned.
- H2O + NAD+ <-> AMP + 2 H+ + NMN in the cytosol. NAD diphosphatase, peroxisomal, encoded by MPDKNC_00439.
Subsystem: Lipid Metabolism

- 2-Oxoglutarate + 2 Reduced ferredoxin + L-Glutamine + 2 H+ -> 2 Oxidized ferredoxin + 2 L-Glutamate in the cytosol. Glutamate synthase (ferredoxin), encoded by MPDKNC_03992.
Subsystem: Amino acid metabolism: Alanine, Aspartate and Glutamate metabolism

- ATP + (R)-Glycerate -> 3-Phospho-D-glycerate + ADP + H+ in the cytosol. Glycerate kinase (EC 2.7.1.31), encoded by MPDKNC_03597.
- Glyoxylate + H+ + NADH -> Glycolate + NAD+ in the cytosol. Glycolate dehydrogenase (NAD) (EC 1.1.1.26, 1.1.1.29, 1.1.1.79), encoded by MPDKNC_01411.
Subsystem: Glyoxylate Metabolism

- (R)-S-Lactoylglutathione <-> Reduced glutathione + Methylglyoxal in the cytosol. Glyoxalase I; Ni-dependent (EC 4.4.1.5), encoded by MPDKNC_02196.
Subsystem: Calvin cycle/Pentose phosphate pathway

- Hydroxymethylglutaryl CoA -> Acetoacetate + Acetyl-CoA in the cytosol. Hydroxymethylglutaryl-CoA lyase (EC 4.1.3.4), encoded by MPDKNC_02795.
Subsystem: Terpenoid backbone biosynthesis

- Acetyl-CoA + 20 H+ + 7 Malonyl CoA + 14 NADPH -> 7 CO2 + 8 CoA + 6 H2O + Hexadecanoate (n-C16:0) + 14 NADP+ in the cytosol. B-ketoacyl synthetase (palmitate, n-C16:0) (EC 2.3.1.41, 2.3.1.85), encoded by MPDKNC_00733 or (MPDKNC_00755 and MPDKNC_01485 and MPDKNC_01718 and MPDKNC_01749) or (MPDKNC_02000 and MPDKNC_02001 and MPDKNC_00755 and MPDKNC_01718 and MPDKNC_01749 and MPDKNC_04113).
Subsystem: Fatty acid elongation

- H+ [extracellular space] + Potassium [cytosol] -> H+ [cytosol] + Potassium [extracellular space]. Potassium transport out via proton antiport, encoded by MPDKNC_03449 or MPDKNC_03450 or MPDKNC_03451 or MPDKNC_03452 or MPDKNC_03454 or MPDKNC_03455.
- Zinc [extracellular space] -> Zinc [cytosol]. Cation Diffusion Facilitator (Cdf) Tcdb:2.A.4.2.3, encoded by MPDKNC_00478 or MPDKNC_03394 or MPDKNC_03775.
Subsystem: Channel-type facilitator

- H+ + Nicotinate + 5-Phospho-alpha-D-ribose 1-diphosphate <-> Nicotinate D-ribonucleotide + Diphosphate in the cytosol. NAPRTase (rev) (EC 2.4.2.11), encoded by MPDKNC_00405.
Subsystem: Nicotinate and nicotinamide metabolism

- L-Carnosine + H2O -> Beta-Alanine + L-Histidine in the cytosol. Nalpha-(beta-alanyl)-L-histidine hydrolase IR, encoded by MPDKNC_02381 or MPDKNC_02817.
Subsystem: beta-Alanine metabolism

- H+ + Ammonia <-> Ammonium in the cytosol. Ammomnium proton dissociation, spontaneous (no gene).
Subsystem: Other

- Nitrate [extracellular space] <-> Nitrate [cytosol]. Nitrate transport, extracellular, no gene assigned.
Subsystem: NO3 transport

- ATP + H2O -> ADP + H+ + Phosphate in the cytosol. Nucleoside-triphosphatase (ATP) (EC 3.6.1.15, 3.6.1.3, 3.6.1.5, 3.6.1.8, 3.6.3.1, 3.6.3.10, 3.6.3.11, 3.6.3.12, 3.6.3.14, 3.6.3.15, 3.6.3.16, 3.6.3.17, 3.6.3.18, 3.6.3.19, 3.6.3.2, 3.6.3.20, 3.6.3.21, 3.6.3.22, 3.6.3.23, 3.6.3.24, 3.6.3.25, 3.6.3.26, 3.6.3.27, 3.6.3.28, 3.6.3.29, 3.6.3.3, 3.6.3.30, 3.6.3.31, 3.6.3.32, 3.6.3.33, 3.6.3.34, 3.6.3.35, 3.6.3.36, 3.6.3.37, 3.6.3.38, 3.6.3.39, 3.6.3.4, 3.6.3.40, 3.6.3.41, 3.6.3.42, 3.6.3.43, 3.6.3.44, 3.6.3.46, 3.6.3.47, 3.6.3.48, 3.6.3.49, 3.6.3.5, 3.6.3.50, 3.6.3.51, 3.6.3.52, 3.6.3.53, 3.6.3.54, 3.6.3.6, 3.6.3.7, 3.6.3.8, 3.6.3.9, 3.6.4.1, 3.6.4.10, 3.6.4.11, 3.6.4.12, 3.6.4.13, 3.6.4.2, 3.6.4.3, 3.6.4.4, 3.6.4.5, 3.6.4.6, 3.6.4.7, 3.6.4.8, 3.6.4.9), encoded by MPDKNC_02616 or MPDKNC_04301.
- ATP + H2O -> ADP + H+ + Phosphate in the cytosol. ATP maintenance requirement (EC 3.6.1.15, 3.6.1.3, 3.6.1.5), no gene assigned.
Subsystem: Biomass and maintenance functions

- H+ + Oxalate -> CO2 + Formate in the cytosol. Oxalate decarboxylase (EC 4.1.1.2), encoded by MPDKNC_00699.
Subsystem: Photorespiration/Glyoxylate Degredation

- 2-Oxoglutarate + Pyridoxamine 5'-phosphate -> D-Glutamate + Pyridoxal 5'-phosphate in the cytosol. P52O, no gene assigned.
Subsystem: Vitamin B6 metabolism

- ATP + Bicarbonate + Pyruvate -> ADP + H+ + Oxaloacetate + Phosphate in the cytosol. Pyruvate carboxylase (EC 6.4.1.1), encoded by MPDKNC_01895 or MPDKNC_01927 or MPDKNC_01928.
- Dihydrolipoamide + NAD+ -> H+ + Lipoamide + NADH in the cytosol. Pyruvate dehydrogenase (dihydrolipoamide dehydrogenase) reversible (EC 1.8.1.4), encoded by MPDKNC_00322 or MPDKNC_01872 or MPDKNC_03305.
Subsystem: TCA cycle

- S-Acetyldihydrolipoamide + CoA <-> Acetyl-CoA + Dihydrolipoamide in the cytosol. Pyruvate dehydrogenase (dihydrolipoamide) reversible (EC 2.3.1.12, 2.3.1.168), encoded by MPDKNC_01871.
Subsystem: Gluconeogenesis

- Hydrogen + O2 + Phenylacetyl-CoA -> 1,2-Dihydroxy-1,2-dihydrophenylacetyl-CoA in the cytosol. Phenylacetyl-CoA oxygenase/reductase, encoded by MPDKNC_00519 and MPDKNC_00520 and MPDKNC_00522.
- O2 + Phenylpyruvate -> 2-Hydroxyphenylacetate + CO2 in the cytosol. Phenylpyruvate:oxygen oxidoreductase (hydroxylating,decarboxylating) (EC 1.13.11.27), encoded by MPDKNC_00545.
Subsystem: Phenylalanine metabolism

- Phosphonoacetaldehyde + H2O + H+ + NAD+ -> NADH + Phosphonoacetate in the cytosol. PHHL2, encoded by MPDKNC_01181.
- H2O + Phosphonoacetate <-> Acetate + 3 H+ + Phosphate in the cytosol. PHHL, no gene assigned.
Subsystem: Phosphonate and phosphate metabolism

- 2-Oxoglutarate + O2 + L-Proline -> Trans 4 Hydroxy L proline + CO2 + Succinate in the cytosol. Prolyl 4-hydroxylase (EC 1.14.11.2), encoded by MPDKNC_03606.
Subsystem: Amino acid metabolism: Proline and Arginine metabolism

- Alpha-D-Ribose 5-phosphate + Uracil -> H2O + Pseudouridine 5 phosphate in the cytosol. Pseudouridylate synthase, no gene assigned.
Subsystem: Translation

- 2-Amino-4-hydroxy-6-(erythro-1,2,3-trihydroxypropyl)dihydropteridine triphosphate -> 6-Pyruvoyl-5,6,7,8-tetrahydropterin + Inorganic triphosphate in the cytosol. 6-pyruvoyltetrahydropterin synthase (EC 4.2.3.12), encoded by MPDKNC_01831.
Subsystem: Tetrahydrobiopterin

- H2O + Sucrose 6-phosphate -> Phosphate + Sucrose in the cytosol. Sucrose-phosphate phosphatase (EC 3.1.3.24), encoded by MPDKNC_00807.
Subsystem: Glycogen and sucrose metabolism

- H+ + NADPH + Succinyl-CoA <-> CoA + NADP+ + Succinic semialdehyde in the cytosol. Succinyl-coA reductase (NADPH) (EC 1.2.1.76), encoded by MPDKNC_01394.
Subsystem: Oxidoreduction of electron transfer metabolites

- H2O + Thiamin monophosphate -> Phosphate + Thiamin in the cytosol. Thiamin phosphatase (EC 3.1.3.2), no gene assigned.
- H2O + Thiamin -> 4-Amino-5-hydroxymethyl-2-methylpyrimidine + 4-Methyl-5-(2-hydroxyethyl)-thiazole + H+ in the cytosol. Thiaminase (EC 3.5.99.2), encoded by MPDKNC_02431.
Subsystem: Thiamine metabolism

- H2O + UDP-N-acetyl-D-glucosamine <-> N-Acetyl-D-mannosamine + H+ + UDP in the cytosol. UDP-N-acetyl-D-glucosamine 2-epimerase (Hydrolysis) (EC 3.2.1.183, 5.1.3.14, 5.1.3.7), encoded by MPDKNC_02122 or MPDKNC_04140.
Subsystem: Aminosugar metabolism

- Undecaprenyl-diphospho-N-acetylmuramoyl-L-alanyl-gamma-D-glutamyl-L-lysyl-D-alanyl-D-alanine + UDP-N-acetyl-D-glucosamine -> H+ + Undecaprenyl-diphospho-N-acetylmuramoyl-(N-acetylglucosamine)-L-alanyl-gamma-D-glutamyl-L-lysyl-D-alanyl-D-alanine + UDP in the cytosol. UDP-N-acetylglucosamine-N-acetylmuramyl-(pentapeptide)pyrophosphoryl-undecaprenol N-acetylglucosamine transferase (EC 2.4.1.227), no gene assigned.
Subsystem: Peptidoglycan Metabolism

- H2O + 2 H+ + Urea -> CO2 + 2 Ammonium in the cytosol. Urease (EC 3.5.1.5), encoded by MPDKNC_02575.
Subsystem: UREA CYCLE

- Acetoacetyl-CoA + H+ + NADPH <-> NADP+ + (R)-3-hydroxybutyryl-CoA in the cytosol. Acetoacetyl-CoA reductase (R-specific) (EC 1.1.1.36), no gene assigned.
Subsystem: PHB byosynthesis